Reactions with no subsystem in an organism or community that the file does not name (part 2 of 3)
Subsystem of Oleispira_sp_MAG_01_testmultiplegenomes (TheMEMOLab/SalmonMicrobialGenomeAtlas_SMGA), a genome-scale metabolic model of an organism or community that the file does not name. It holds 307 reactions and 208 genes.

- 2 H+ + Octadecanoyl-ACP (n-C18:0ACP) + 1-octadecanoyl-sn-glycerol 3-phosphate -> ACP + 1,2-dioctadecanoyl-sn-glycerol 3-phosphate in the cytosol. 1 octadecanoyl sn glycerol 3 phosphate O acyltransferase n C18 0 (EC 2.3.1.51), encoded by Oleispira_sp._MAG_01__testmultiplegenomes.RAST.CDS.358 or Oleispira_sp._MAG_01__testmultiplegenomes.RAST.CDS.1192.
- ATP + ACP + Hexadecenoate (n-C16:1) -> 2 H+ + Diphosphate + AMP + Cis-hexadec-9-enoyl-[acyl-carrier protein] (n-C16:1) in the cytosol. acyl acyl carrier protein synthetase n C16 1 (EC 6.2.1.20), encoded by Oleispira_sp._MAG_01__testmultiplegenomes.RAST.CDS.2202 or Oleispira_sp._MAG_01__testmultiplegenomes.RAST.CDS.148.
- H+ + Cis-hexadec-9-enoyl-[acyl-carrier protein] (n-C16:1) + 1-hexadec-9-enoyl-sn-glycerol 3-phosphate -> ACP + 1,2-dihexadec-9-enoyl-sn-glycerol 3-phosphate in the cytosol. 1 hexadec 7 enoyl sn glycerol 3 phosphate O acyltransferase n C16 1 (EC 2.3.1.51), encoded by Oleispira_sp._MAG_01__testmultiplegenomes.RAST.CDS.1192 or Oleispira_sp._MAG_01__testmultiplegenomes.RAST.CDS.358.
- ATP + ACP + Dodecanoate (n-C12:0) -> H+ + Diphosphate + AMP + Dodecanoyl-ACP (n-C12:0ACP) in the cytosol. laurate acyl carrier protein ligase (EC 6.2.1.20), encoded by Oleispira_sp._MAG_01__testmultiplegenomes.RAST.CDS.148 or Oleispira_sp._MAG_01__testmultiplegenomes.RAST.CDS.2202.
- H+ + Dodecanoyl-ACP (n-C12:0ACP) + 1-dodecanoyl-sn-glycerol 3-phosphate -> ACP + 1,2-didodecanoyl-sn-glycerol 3-phosphate in the cytosol. 1 tetradecanoyl sn glycerol 3 phosphate O acyltransferase n C12 0 (EC 2.3.1.51), encoded by Oleispira_sp._MAG_01__testmultiplegenomes.RAST.CDS.358 or Oleispira_sp._MAG_01__testmultiplegenomes.RAST.CDS.1192.
- ATP + ACP + Octanoate (n-C8:0) -> H+ + Diphosphate + AMP + Octanoyl-ACP (n-C8:0ACP) in the cytosol. RXN 5741c (EC 6.2.1.20, 6.2.1.47), encoded by Oleispira_sp._MAG_01__testmultiplegenomes.RAST.CDS.2202.
- CTP + 1,2-didodecanoyl-sn-glycerol 3-phosphate -> H+ + Diphosphate + CDP-1,2-didodecanoylglycerol in the cytosol. CDP diacylglycerol synthetase n C12 0 (EC 2.7.7.41), encoded by Oleispira_sp._MAG_01__testmultiplegenomes.RAST.CDS.2499 or Oleispira_sp._MAG_01__testmultiplegenomes.RAST.CDS.3081.
- Glycerol 3-phosphate + CDP-1,2-didodecanoylglycerol <-> CMP + Phosphatidylglycerophosphate (didodecanoyl, n-C12:0) in the cytosol. Phosphatidylglycerol synthase n C12 0 (EC 2.7.8.5), encoded by Oleispira_sp._MAG_01__testmultiplegenomes.RAST.CDS.1934.
- H2O + Phosphatidylglycerophosphate (didodecanoyl, n-C12:0) -> H+ + Phosphate + Phosphatidylglycerol (didodecanoyl, n-C12:0) in the cytosol. phosphatidylglycerol phosphate phosphatase periplasm n C14 0 (EC 3.1.3.27), encoded by Oleispira_sp._MAG_01__testmultiplegenomes.RAST.CDS.3236.
- L-Serine + CDP-1,2-didodecanoylglycerol -> 2 H+ + CMP + Phosphatidylserine (didodecanoyl, n-C12:0) in the cytosol. Phosphatidylserine syntase n C12 0 (EC 2.7.8.8), encoded by Oleispira_sp._MAG_01__testmultiplegenomes.RAST.CDS.521 or Oleispira_sp._MAG_01__testmultiplegenomes.RAST.CDS.1198 or Oleispira_sp._MAG_01__testmultiplegenomes.RAST.CDS.846.
- 2 H+ + Phosphatidylserine (didodecanoyl, n-C12:0) -> CO2 + Phosphatidylethanolamine (didodecanoyl, n-C12:0) in the cytosol. Phosphatidylserine decarboxylase n C12 0 (EC 4.1.1.65), encoded by Oleispira_sp._MAG_01__testmultiplegenomes.RAST.CDS.1892.
- Glycerol 3-phosphate + Dodecanoyl-ACP (n-C12:0ACP) -> ACP + 1-dodecanoyl-sn-glycerol 3-phosphate in the cytosol. glycerol 3 phosphate acyltransferase C12 0 (EC 2.3.1.15), encoded by Oleispira_sp._MAG_01__testmultiplegenomes.RAST.CDS.1350 or Oleispira_sp._MAG_01__testmultiplegenomes.RAST.CDS.148.
- H2O + 1-dodecanoyl-sn-glycerol 3-phosphate <-> H+ + Glycerol 3-phosphate + Dodecanoate (n-C12:0) in the cytosol. Lysophospholipase L1 2 acylglycerophosphotidate n C12 0 periplasm (EC 3.1.1.5), encoded by Oleispira_sp._MAG_01__testmultiplegenomes.RAST.CDS.1028 or Oleispira_sp._MAG_01__testmultiplegenomes.RAST.CDS.332.
- H2O + 1-Acyl-sn-glycero-3-phosphoethanolamine (n-C12:0) <-> H+ + Sn-Glycero-3-phosphoethanolamine + Dodecanoate (n-C12:0) in the cytosol. Lysophospholipase L1 2 acylglycerophosphoethanolamine n C12 0 periplasm (EC 3.1.1.5), encoded by Oleispira_sp._MAG_01__testmultiplegenomes.RAST.CDS.1028 or Oleispira_sp._MAG_01__testmultiplegenomes.RAST.CDS.332.
- H2O + 1-Acyl-sn-glycero-3-phosphoglycerol (n-C12:0) <-> H+ + Dodecanoate (n-C12:0) + Glycerophosphoglycerol in the cytosol. Lysophospholipase L1 2 acylglycerophosphoglycerol n C12 0 periplasm (EC 3.1.1.5), encoded by Oleispira_sp._MAG_01__testmultiplegenomes.RAST.CDS.332 or Oleispira_sp._MAG_01__testmultiplegenomes.RAST.CDS.1028.
- H2O + 2-dodecanoyl-sn-glycerol 3-phosphate <-> 2 H+ + Glycerol 3-phosphate + Dodecanoate (n-C12:0) in the cytosol. Lysophospholipase L2 2 acylglycerophosphotidate n C12 0 (EC 3.1.1.5), encoded by Oleispira_sp._MAG_01__testmultiplegenomes.RAST.CDS.332 or Oleispira_sp._MAG_01__testmultiplegenomes.RAST.CDS.1028.
- H2O + 2-Acyl-sn-glycero-3-phosphoethanolamine (n-C12:0) <-> H+ + Sn-Glycero-3-phosphoethanolamine + Dodecanoate (n-C12:0) in the cytosol. Lysophospholipase L2 2 acylglycerophosphoethanolamine n C12 0 (EC 3.1.1.5), encoded by Oleispira_sp._MAG_01__testmultiplegenomes.RAST.CDS.332 or Oleispira_sp._MAG_01__testmultiplegenomes.RAST.CDS.1028.
- H2O + 2-Acyl-sn-glycero-3-phosphoglycerol (n-C12:0) <-> H+ + Dodecanoate (n-C12:0) + Glycerophosphoglycerol in the cytosol. Lysophospholipase L2 2 acylglycerophosphoglycerol n C12 0 (EC 3.1.1.5), encoded by Oleispira_sp._MAG_01__testmultiplegenomes.RAST.CDS.1028 or Oleispira_sp._MAG_01__testmultiplegenomes.RAST.CDS.332.
- H2O + Glycerophosphoglycerol -> H+ + Glycerol 3-phosphate + Glycerol in the cytosol. Glycerophosphodiester phosphodiesterase (EC 3.1.4.46), encoded by Oleispira_sp._MAG_01__testmultiplegenomes.RAST.CDS.115 or Oleispira_sp._MAG_01__testmultiplegenomes.RAST.CDS.2204.
- Glycerol 3-phosphate + Myristoyl-ACP (n-C14:0ACP) -> ACP + 1-tetradecanoyl-sn-glycerol 3-phosphate in the cytosol. glycerol 3 phosphate acyltransferase C14 0 (EC 2.3.1.15), encoded by Oleispira_sp._MAG_01__testmultiplegenomes.RAST.CDS.1350.
- H+ + Myristoyl-ACP (n-C14:0ACP) + 1-tetradecanoyl-sn-glycerol 3-phosphate -> ACP + 1,2-ditetradecanoyl-sn-glycerol 3-phosphate in the cytosol. 1 tetradecanoyl sn glycerol 3 phosphate O acyltransferase n C14 0 (EC 2.3.1.51), encoded by Oleispira_sp._MAG_01__testmultiplegenomes.RAST.CDS.358 or Oleispira_sp._MAG_01__testmultiplegenomes.RAST.CDS.1192.
- CTP + 1,2-ditetradecanoyl-sn-glycerol 3-phosphate -> H+ + Diphosphate + CDP-1,2-ditetradecanoylglycerol in the cytosol. CDP diacylglycerol synthetase n C14 0 (EC 2.7.7.41), encoded by Oleispira_sp._MAG_01__testmultiplegenomes.RAST.CDS.2499 or Oleispira_sp._MAG_01__testmultiplegenomes.RAST.CDS.3081.
- Glycerol 3-phosphate + CDP-1,2-ditetradecanoylglycerol <-> CMP + Phosphatidylglycerophosphate (ditetradecanoyl, n-C14:0) in the cytosol. Phosphatidylglycerol synthase n C14 0 (EC 2.7.8.5), encoded by Oleispira_sp._MAG_01__testmultiplegenomes.RAST.CDS.1934.
- H2O + Phosphatidylglycerophosphate (ditetradecanoyl, n-C14:0) -> H+ + Phosphate + Phosphatidylglycerol (ditetradecanoyl, n-C14:0) in the cytosol. phosphatidylglycerol phosphate phosphatase periplasm n C14 0 (EC 3.1.3.27), encoded by Oleispira_sp._MAG_01__testmultiplegenomes.RAST.CDS.3236.
- L-Serine + CDP-1,2-ditetradecanoylglycerol -> 2 H+ + CMP + Phosphatidylserine (ditetradecanoyl, n-C14:0) in the cytosol. Phosphatidylserine syntase n C14 0 (EC 2.7.8.8), encoded by Oleispira_sp._MAG_01__testmultiplegenomes.RAST.CDS.1198 or Oleispira_sp._MAG_01__testmultiplegenomes.RAST.CDS.521 or Oleispira_sp._MAG_01__testmultiplegenomes.RAST.CDS.846.
- 2 H+ + Phosphatidylserine (ditetradecanoyl, n-C14:0) -> CO2 + Phosphatidylethanolamine (ditetradecanoyl, n-C14:0) in the cytosol. Phosphatidylserine decarboxylase n C14 0 (EC 4.1.1.65), encoded by Oleispira_sp._MAG_01__testmultiplegenomes.RAST.CDS.1892.
- H2O + 1-tetradecanoyl-sn-glycerol 3-phosphate <-> H+ + Glycerol 3-phosphate + Tetradecanoate (n-C14:0) in the cytosol. Lysophospholipase L1 2 acylglycerophosphotidate n C14 0 periplasm (EC 3.1.1.5), encoded by Oleispira_sp._MAG_01__testmultiplegenomes.RAST.CDS.1028 or Oleispira_sp._MAG_01__testmultiplegenomes.RAST.CDS.332.
- 2 H+ + Glycerol 3-phosphate + Cis-tetradec-7-enoyl-[acyl-carrier protein] (n-C14:1) -> ACP + 1-tetradec-7-enoyl-sn-glycerol 3-phosphate in the cytosol. glycerol 3 phosphate acyltransferase C14 1 (EC 2.3.1.15), encoded by Oleispira_sp._MAG_01__testmultiplegenomes.RAST.CDS.1350 or Oleispira_sp._MAG_01__testmultiplegenomes.RAST.CDS.148.
- H2O + 1-tetradec-7-enoyl-sn-glycerol 3-phosphate -> 2 H+ + Glycerol 3-phosphate + Tetradecenoate (n-C14:1) in the cytosol. Lysophospholipase L1 2 acylglycerophosphotidate n C14 1 periplasm (EC 3.1.1.5), encoded by Oleispira_sp._MAG_01__testmultiplegenomes.RAST.CDS.1028 or Oleispira_sp._MAG_01__testmultiplegenomes.RAST.CDS.332.
- 2 H+ + Glycerol 3-phosphate + Palmitoyl-ACP (n-C16:0ACP) -> ACP + 1-hexadecanoyl-sn-glycerol 3-phosphate in the cytosol. glycerol 3 phosphate acyltransferase C16 0 (EC 2.3.1.15), encoded by Oleispira_sp._MAG_01__testmultiplegenomes.RAST.CDS.1350 or Oleispira_sp._MAG_01__testmultiplegenomes.RAST.CDS.148.
- H+ + Palmitoyl-ACP (n-C16:0ACP) + 1-hexadecanoyl-sn-glycerol 3-phosphate -> ACP + 1,2-dihexadecanoyl-sn-glycerol 3-phosphate in the cytosol. 1 hexadecanoyl sn glycerol 3 phosphate O acyltransferase n C16 0 (EC 2.3.1.51), encoded by Oleispira_sp._MAG_01__testmultiplegenomes.RAST.CDS.1192 or Oleispira_sp._MAG_01__testmultiplegenomes.RAST.CDS.358.
- CTP + 1,2-dihexadecanoyl-sn-glycerol 3-phosphate -> H+ + Diphosphate + CDP-1,2-dihexadecanoylglycerol in the cytosol. CDP diacylglycerol synthetase n C16 0 (EC 2.7.7.41), encoded by Oleispira_sp._MAG_01__testmultiplegenomes.RAST.CDS.3081 or Oleispira_sp._MAG_01__testmultiplegenomes.RAST.CDS.2499.
- Glycerol 3-phosphate + CDP-1,2-dihexadecanoylglycerol <-> CMP + Phosphatidylglycerophosphate (dihexadecanoyl, n-C16:0) in the cytosol. Phosphatidylglycerol synthase n C16 0 (EC 2.7.8.5), encoded by Oleispira_sp._MAG_01__testmultiplegenomes.RAST.CDS.1934.
- H2O + Phosphatidylglycerophosphate (dihexadecanoyl, n-C16:0) -> H+ + Phosphate + Phosphatidylglycerol (dihexadecanoyl, n-C16:0) in the cytosol. phosphatidylglycerol phosphate phosphatase periplasm n C16 0 (EC 3.1.3.27), encoded by Oleispira_sp._MAG_01__testmultiplegenomes.RAST.CDS.3236.
- Phosphatidylglycerol (dihexadecanoyl, n-C16:0) + alipp <-> H+ + 2-Acyl-sn-glycero-3-phosphoglycerol (n-C16:0) + lipp in the cytosol. apolipoprotein N acyltransferase phosphatidylglycerol periplasm, encoded by Oleispira_sp._MAG_01__testmultiplegenomes.RAST.CDS.3422.
- ATP + Hexadecanoate (n-C16:0) + 2-Acyl-sn-glycero-3-phosphoglycerol (n-C16:0) -> H+ + Diphosphate + AMP + Phosphatidylglycerol (dihexadecanoyl, n-C16:0) in the cytosol. 2 acyl glycerophospho glycerol acyltransferase n C16 0 (EC 2.3.1.40), encoded by Oleispira_sp._MAG_01__testmultiplegenomes.RAST.CDS.2202.
- H2O + 2-Acyl-sn-glycero-3-phosphoglycerol (n-C16:0) <-> H+ + Hexadecanoate (n-C16:0) + Glycerophosphoglycerol in the cytosol. Lysophospholipase L2 2 acylglycerophosphoglycerol n C16 0 (EC 3.1.1.5), encoded by Oleispira_sp._MAG_01__testmultiplegenomes.RAST.CDS.1028 or Oleispira_sp._MAG_01__testmultiplegenomes.RAST.CDS.332.
- H2O + 1-Acyl-sn-glycero-3-phosphoglycerol (n-C14:0) <-> H+ + Tetradecanoate (n-C14:0) + Glycerophosphoglycerol in the cytosol. Lysophospholipase L1 2 acylglycerophosphoglycerol n C14 0 periplasm (EC 3.1.1.5), encoded by Oleispira_sp._MAG_01__testmultiplegenomes.RAST.CDS.332 or Oleispira_sp._MAG_01__testmultiplegenomes.RAST.CDS.1028.
- H2O + 1-Acyl-sn-glycero-3-phosphoglycerol (n-C14:1) <-> H+ + Tetradecenoate (n-C14:1) + Glycerophosphoglycerol in the cytosol. Lysophospholipase L1 2 acylglycerophosphoglycerol n C14 1 periplasm (EC 3.1.1.5), encoded by Oleispira_sp._MAG_01__testmultiplegenomes.RAST.CDS.332 or Oleispira_sp._MAG_01__testmultiplegenomes.RAST.CDS.1028.
- H2O + 1-Acyl-sn-glycero-3-phosphoglycerol (n-C16:0) <-> H+ + Hexadecanoate (n-C16:0) + Glycerophosphoglycerol in the cytosol. Lysophospholipase L1 2 acylglycerophosphoglycerol n C16 0 periplasm (EC 3.1.1.5), encoded by Oleispira_sp._MAG_01__testmultiplegenomes.RAST.CDS.1028 or Oleispira_sp._MAG_01__testmultiplegenomes.RAST.CDS.332.
- H2O + 1-Acyl-sn-glycero-3-phosphoglycerol (n-C16:1) <-> H+ + Hexadecenoate (n-C16:1) + Glycerophosphoglycerol in the cytosol. Lysophospholipase L1 2 acylglycerophosphoglycerol n C16 1 periplasm (EC 3.1.1.5), encoded by Oleispira_sp._MAG_01__testmultiplegenomes.RAST.CDS.332 or Oleispira_sp._MAG_01__testmultiplegenomes.RAST.CDS.1028.
- H2O + 1-Acyl-sn-glycero-3-phosphoglycerol (n-C18:0) <-> H+ + Octadecanoate (n-C18:0) + Glycerophosphoglycerol in the cytosol. Lysophospholipase L1 2 acylglycerophosphoglycerol n C18 0 periplasm (EC 3.1.1.5), encoded by Oleispira_sp._MAG_01__testmultiplegenomes.RAST.CDS.332 or Oleispira_sp._MAG_01__testmultiplegenomes.RAST.CDS.1028.
- H2O + 1-Acyl-sn-glycero-3-phosphoglycerol (n-C18:1) <-> H+ + Octadecenoate (n-C18:1) + Glycerophosphoglycerol in the cytosol. Lysophospholipase L1 2 acylglycerophosphoglycerol n C18 1 periplasm (EC 3.1.1.5), encoded by Oleispira_sp._MAG_01__testmultiplegenomes.RAST.CDS.332 or Oleispira_sp._MAG_01__testmultiplegenomes.RAST.CDS.1028.
- H2O + 2-Acyl-sn-glycero-3-phosphoglycerol (n-C14:0) <-> H+ + Tetradecanoate (n-C14:0) + Glycerophosphoglycerol in the cytosol. Lysophospholipase L2 2 acylglycerophosphoglycerol n C14 0 (EC 3.1.1.5), encoded by Oleispira_sp._MAG_01__testmultiplegenomes.RAST.CDS.1028 or Oleispira_sp._MAG_01__testmultiplegenomes.RAST.CDS.332.
- H2O + 2-Acyl-sn-glycero-3-phosphoglycerol (n-C16:1) <-> H+ + Hexadecenoate (n-C16:1) + Glycerophosphoglycerol in the cytosol. Lysophospholipase L2 2 acylglycerophosphoglycerol n C16 1 (EC 3.1.1.5), encoded by Oleispira_sp._MAG_01__testmultiplegenomes.RAST.CDS.1028 or Oleispira_sp._MAG_01__testmultiplegenomes.RAST.CDS.332.
- H2O + 2-Acyl-sn-glycero-3-phosphoglycerol (n-C18:0) <-> H+ + Octadecanoate (n-C18:0) + Glycerophosphoglycerol in the cytosol. Lysophospholipase L2 2 acylglycerophosphoglycerol n C18 0 (EC 3.1.1.5), encoded by Oleispira_sp._MAG_01__testmultiplegenomes.RAST.CDS.332 or Oleispira_sp._MAG_01__testmultiplegenomes.RAST.CDS.1028.
- H2O + 2-Acyl-sn-glycero-3-phosphoglycerol (n-C18:1) <-> H+ + Octadecenoate (n-C18:1) + Glycerophosphoglycerol in the cytosol. Lysophospholipase L2 2 acylglycerophosphoglycerol n C18 1 (EC 3.1.1.5), encoded by Oleispira_sp._MAG_01__testmultiplegenomes.RAST.CDS.332 or Oleispira_sp._MAG_01__testmultiplegenomes.RAST.CDS.1028.
- ATP + Octadecenoate (n-C18:1) + 2-Acyl-sn-glycero-3-phosphoethanolamine (n-C18:1) -> H+ + Diphosphate + AMP + Phosphatidylethanolamine (dioctadec-11-enoyl, n-C18:1) in the cytosol. 2 acyl glycerophospho ethanolamine acyltransferase n C18 1 (EC 2.3.1.40), encoded by Oleispira_sp._MAG_01__testmultiplegenomes.RAST.CDS.2202.
- ATP + Octadecenoate (n-C18:1) + 2-Acyl-sn-glycero-3-phosphoglycerol (n-C18:1) -> H+ + Diphosphate + AMP + Phosphatidylglycerol (dioctadec-11-enoyl, n-C18:1) in the cytosol. 2 acyl glycerophospho glycerol acyltransferase n C18 1 (EC 2.3.1.40), encoded by Oleispira_sp._MAG_01__testmultiplegenomes.RAST.CDS.2202.
- H2O + 1-octadec-11-enoyl-sn-glycerol 3-phosphate <-> 2 H+ + Glycerol 3-phosphate + Octadecenoate (n-C18:1) in the cytosol. Lysophospholipase L1 2 acylglycerophosphotidate n C18 1 periplasm (EC 3.1.1.5), encoded by Oleispira_sp._MAG_01__testmultiplegenomes.RAST.CDS.1028 or Oleispira_sp._MAG_01__testmultiplegenomes.RAST.CDS.332.
- 2 H+ + Glycerol 3-phosphate + Cis-hexadec-9-enoyl-[acyl-carrier protein] (n-C16:1) -> ACP + 1-hexadec-9-enoyl-sn-glycerol 3-phosphate in the cytosol. glycerol 3 phosphate acyltransferase C16 1 (EC 2.3.1.15), encoded by Oleispira_sp._MAG_01__testmultiplegenomes.RAST.CDS.1350.
- H2O + 1-hexadec-9-enoyl-sn-glycerol 3-phosphate <-> 2 H+ + Glycerol 3-phosphate + Hexadecenoate (n-C16:1) in the cytosol. Lysophospholipase L1 2 acylglycerophosphotidate n C16 1 periplasm (EC 3.1.1.5), encoded by Oleispira_sp._MAG_01__testmultiplegenomes.RAST.CDS.332 or Oleispira_sp._MAG_01__testmultiplegenomes.RAST.CDS.1028.
- H+ + Glycerol 3-phosphate + Octadecanoyl-ACP (n-C18:0ACP) -> ACP + 1-octadecanoyl-sn-glycerol 3-phosphate in the cytosol. glycerol 3 phosphate acyltransferase C18 0 (EC 2.3.1.15), encoded by Oleispira_sp._MAG_01__testmultiplegenomes.RAST.CDS.1350.
- H2O + 1-octadecanoyl-sn-glycerol 3-phosphate <-> H+ + Glycerol 3-phosphate + Octadecanoate (n-C18:0) in the cytosol. Lysophospholipase L1 2 acylglycerophosphotidate n C18 0 periplasm (EC 3.1.1.5), encoded by Oleispira_sp._MAG_01__testmultiplegenomes.RAST.CDS.332 or Oleispira_sp._MAG_01__testmultiplegenomes.RAST.CDS.1028.
- 2 H+ + Glycerol 3-phosphate + Cis-octadec-11-enoyl-[acyl-carrier protein] (n-C18:1) -> ACP + 1-octadec-11-enoyl-sn-glycerol 3-phosphate in the cytosol. glycerol 3 phosphate acyltransferase C18 1 (EC 2.3.1.15), encoded by Oleispira_sp._MAG_01__testmultiplegenomes.RAST.CDS.1350.
- H+ + 1-octadec-11-enoyl-sn-glycerol 3-phosphate + Cis-octadec-11-enoyl-[acyl-carrier protein] (n-C18:1) -> ACP + 1,2-dioctadec-11-enoyl-sn-glycerol 3-phosphate in the cytosol. 1 octadec 7 enoyl sn glycerol 3 phosphate O acyltransferase n C18 1 (EC 2.3.1.51), encoded by Oleispira_sp._MAG_01__testmultiplegenomes.RAST.CDS.1192 or Oleispira_sp._MAG_01__testmultiplegenomes.RAST.CDS.358.
- CTP + 1,2-dioctadec-11-enoyl-sn-glycerol 3-phosphate -> H+ + Diphosphate + CDP-1,2-dioctadec-11-enoylglycerol in the cytosol. CDP diacylglycerol synthetase n C18 1 (EC 2.7.7.41), encoded by Oleispira_sp._MAG_01__testmultiplegenomes.RAST.CDS.3081 or Oleispira_sp._MAG_01__testmultiplegenomes.RAST.CDS.2499.
- Glycerol 3-phosphate + CDP-1,2-dioctadec-11-enoylglycerol <-> CMP + Phosphatidylglycerophosphate (dioctadec-11-enoyl, n-C18:1) in the cytosol. Phosphatidylglycerol synthase n C18 1 (EC 2.7.8.5), encoded by Oleispira_sp._MAG_01__testmultiplegenomes.RAST.CDS.1934.
- H2O + Phosphatidylglycerophosphate (dioctadec-11-enoyl, n-C18:1) -> H+ + Phosphate + Phosphatidylglycerol (dioctadec-11-enoyl, n-C18:1) in the cytosol. phosphatidylglycerol phosphate phosphatase periplasm n C18 1 (EC 3.1.3.27), encoded by Oleispira_sp._MAG_01__testmultiplegenomes.RAST.CDS.3236.
- L-Serine + CDP-1,2-dioctadec-11-enoylglycerol -> 2 H+ + CMP + Phosphatidylserine (dioctadec-11-enoyl, n-C18:1) in the cytosol. Phosphatidylserine syntase n C18 1 (EC 2.7.8.8), encoded by Oleispira_sp._MAG_01__testmultiplegenomes.RAST.CDS.846 or Oleispira_sp._MAG_01__testmultiplegenomes.RAST.CDS.1198 or Oleispira_sp._MAG_01__testmultiplegenomes.RAST.CDS.521.
- 2 H+ + Phosphatidylserine (dioctadec-11-enoyl, n-C18:1) -> CO2 + Phosphatidylethanolamine (dioctadec-11-enoyl, n-C18:1) in the cytosol. Phosphatidylserine decarboxylase n C18 1 (EC 4.1.1.65), encoded by Oleispira_sp._MAG_01__testmultiplegenomes.RAST.CDS.1892.
- Glycerol 3-phosphate + Menaquinone 8 -> Dihydroxyacetone phosphate + Menaquinol 8 in the cytosol. glycerol 3 phosphate dehydrogenase menaquinone 8 (EC 1.1.99.5), encoded by Oleispira_sp._MAG_01__testmultiplegenomes.RAST.CDS.261.
- H2O + Dihydroxyacetone phosphate -> Phosphate + Dihydroxyacetone in the cytosol. Glycerone phosphate phosphohydrolase (EC 3.1.3.1, 3.1.3.2), encoded by Oleispira_sp._MAG_01__testmultiplegenomes.RAST.CDS.1106 or Oleispira_sp._MAG_01__testmultiplegenomes.RAST.CDS.3293 or Oleispira_sp._MAG_01__testmultiplegenomes.RAST.CDS.3294 or Oleispira_sp._MAG_01__testmultiplegenomes.RAST.CDS.1657 or Oleispira_sp._MAG_01__testmultiplegenomes.RAST.CDS.277.
- Fumarate + Menaquinol 8 <-> Succinate + Menaquinone 8 in the cytosol. fumarate reductase (EC 1.3.99.1), encoded by Oleispira_sp._MAG_01__testmultiplegenomes.RAST.CDS.2649 and Oleispira_sp._MAG_01__testmultiplegenomes.RAST.CDS.2650.
- dhor_S + Menaquinone 8 -> Orotate + Menaquinol 8 in the cytosol. dihydroorotic acid menaquinone 8 (EC 1.3.3.1), encoded by Oleispira_sp._MAG_01__testmultiplegenomes.RAST.CDS.1076.
- L-Malate + Menaquinone 8 -> Oxaloacetate + Menaquinol 8 in the cytosol. Malate dehydrogenase menaquinone 8 as acceptor (EC 1.1.99.16), encoded by Oleispira_sp._MAG_01__testmultiplegenomes.RAST.CDS.1386 or Oleispira_sp._MAG_01__testmultiplegenomes.RAST.CDS.556.
- H+ + Nicotinamide adenine dinucleotide - reduced + Menaquinone 8 -> Nicotinamide adenine dinucleotide + Menaquinol 8 in the cytosol. NADH dehydrogenase menaquinone 8 0 protons (EC 1.6.5.3), encoded by Oleispira_sp._MAG_01__testmultiplegenomes.RAST.CDS.2577.
- Fumarate + 2-Demethylmenaquinol 8 <-> Succinate + 2-Demethylmenaquinone 8 in the cytosol. fumarate reductase (EC 1.3.99.1), encoded by Oleispira_sp._MAG_01__testmultiplegenomes.RAST.CDS.2649 and Oleispira_sp._MAG_01__testmultiplegenomes.RAST.CDS.2650.
- H+ + Nicotinamide adenine dinucleotide - reduced + 2-Demethylmenaquinone 8 -> Nicotinamide adenine dinucleotide + 2-Demethylmenaquinol 8 in the cytosol. quinone reductase (EC 1.6.5.2, 1.6.5.3), encoded by Oleispira_sp._MAG_01__testmultiplegenomes.RAST.CDS.2577.
- S-Adenosyl-L-methionine + 2-Demethylmenaquinone 8 -> H+ + S-Adenosyl-L-homocysteine + Menaquinone 8 in the cytosol. S adenosylmethione 2 demethylmenaquinone methyltransferase, encoded by unknown gene.
- H2O + Glycerophosphoserine <-> H+ + L-Serine + Glycerol 3-phosphate in the cytosol. Glycerophosphodiester phosphodiesterase Glycerophosphoserine (EC 3.1.4.46), encoded by Oleispira_sp._MAG_01__testmultiplegenomes.RAST.CDS.2204 or Oleispira_sp._MAG_01__testmultiplegenomes.RAST.CDS.115.
- H2O + 1-hexadecanoyl-sn-glycerol 3-phosphate <-> 2 H+ + Glycerol 3-phosphate + Hexadecanoate (n-C16:0) in the cytosol. Lysophospholipase L1 2 acylglycerophosphotidate n C16 0 periplasm (EC 3.1.1.5), encoded by Oleispira_sp._MAG_01__testmultiplegenomes.RAST.CDS.1028 or Oleispira_sp._MAG_01__testmultiplegenomes.RAST.CDS.332.
- H2O + 2-tetradecanoyl-sn-glycerol 3-phosphate <-> 2 H+ + Glycerol 3-phosphate + Tetradecanoate (n-C14:0) in the cytosol. Lysophospholipase L2 2 acylglycerophosphotidate n C14 0 (EC 3.1.1.5), encoded by Oleispira_sp._MAG_01__testmultiplegenomes.RAST.CDS.1028 or Oleispira_sp._MAG_01__testmultiplegenomes.RAST.CDS.332.
- H2O + 2-hexadecanoyl-sn-glycerol 3-phosphate <-> 2 H+ + Glycerol 3-phosphate + Hexadecanoate (n-C16:0) in the cytosol. Lysophospholipase L2 2 acylglycerophosphotidate n C16 0 (EC 3.1.1.5), encoded by Oleispira_sp._MAG_01__testmultiplegenomes.RAST.CDS.1028 or Oleispira_sp._MAG_01__testmultiplegenomes.RAST.CDS.332.
- H2O + 2-hexadec-9-enoyl-sn-glycerol 3-phosphate <-> 2 H+ + Glycerol 3-phosphate + Hexadecenoate (n-C16:1) in the cytosol. Lysophospholipase L2 2 acylglycerophosphotidate n C16 1 (EC 3.1.1.5), encoded by Oleispira_sp._MAG_01__testmultiplegenomes.RAST.CDS.1028 or Oleispira_sp._MAG_01__testmultiplegenomes.RAST.CDS.332.
- H2O + 2-octadecanoyl-sn-glycerol 3-phosphate <-> 2 H+ + Glycerol 3-phosphate + Octadecanoate (n-C18:0) in the cytosol. Lysophospholipase L2 2 acylglycerophosphotidate n C18 0 (EC 3.1.1.5), encoded by Oleispira_sp._MAG_01__testmultiplegenomes.RAST.CDS.1028 or Oleispira_sp._MAG_01__testmultiplegenomes.RAST.CDS.332.
- H2O + 2-octadec-11-enoyl-sn-glycerol 3-phosphate <-> 2 H+ + Glycerol 3-phosphate + Octadecenoate (n-C18:1) in the cytosol. Lysophospholipase L2 2 acylglycerophosphotidate n C18 1 (EC 3.1.1.5), encoded by Oleispira_sp._MAG_01__testmultiplegenomes.RAST.CDS.1028 or Oleispira_sp._MAG_01__testmultiplegenomes.RAST.CDS.332.
- Glycerol 3-phosphate + CDP-1,2-ditetradec-7-enoylglycerol <-> CMP + Phosphatidylglycerophosphate (ditetradec-7-enoyl, n-C14:1) in the cytosol. Phosphatidylglycerol synthase n C14 1 (EC 2.7.8.5), encoded by Oleispira_sp._MAG_01__testmultiplegenomes.RAST.CDS.1934.
- H2O + Phosphatidylglycerophosphate (ditetradec-7-enoyl, n-C14:1) -> H+ + Phosphate + Phosphatidylglycerol (ditetradec-7-enoyl, n-C14:1) in the cytosol. phosphatidylglycerol phosphate phosphatase periplasm n C14 1 (EC 3.1.3.27), encoded by Oleispira_sp._MAG_01__testmultiplegenomes.RAST.CDS.3236.
- Glycerol 3-phosphate + CDP-1,2-dihexadec-9-enoylglycerol <-> CMP + Phosphatidylglycerophosphate (dihexadec-9-enoyl, n-C16:1) in the cytosol. Phosphatidylglycerol synthase n C16 1 (EC 2.7.8.5), encoded by Oleispira_sp._MAG_01__testmultiplegenomes.RAST.CDS.1934.
- H2O + Phosphatidylglycerophosphate (dihexadec-9-enoyl, n-C16:1) -> H+ + Phosphate + Phosphatidylglycerol (dihexadec-9-enoyl, n-C16:1) in the cytosol. phosphatidylglycerol phosphate phosphatase periplasm n C16 1 (EC 3.1.3.27), encoded by Oleispira_sp._MAG_01__testmultiplegenomes.RAST.CDS.3236.
- Glycerol 3-phosphate + CDP-1,2-dioctadecanoylglycerol <-> CMP + Phosphatidylglycerophosphate (dioctadecanoyl, n-C18:0) in the cytosol. Phosphatidylglycerol synthase n C18 0 (EC 2.7.8.5), encoded by Oleispira_sp._MAG_01__testmultiplegenomes.RAST.CDS.1934.
- H2O + Phosphatidylglycerophosphate (dioctadecanoyl, n-C18:0) -> H+ + Phosphate + Phosphatidylglycerol (dioctadecanoyl, n-C18:0) in the cytosol. phosphatidylglycerol phosphate phosphatase periplasm n C18 0 (EC 3.1.3.27), encoded by Oleispira_sp._MAG_01__testmultiplegenomes.RAST.CDS.3236.
- 2 Phosphatidylglycerol (dioctadecanoyl, n-C18:0) -> Glycerol + Cardiolipin (tetraoctadecanoyl, n-C18:0) in the cytosol. stearoyl cardiolipin synthase, encoded by unknown gene.
- H+ + Glycerol 3-phosphate + Palmitoyl-CoA (n-C16:0CoA) -> Coenzyme A + 1-hexadecanoyl-sn-glycerol 3-phosphate in the cytosol. glycerol 3 phosphate acyl coa acyltransferase 16 0 (EC 2.3.1.15), encoded by Oleispira_sp._MAG_01__testmultiplegenomes.RAST.CDS.1350.
- Palmitoyl-CoA (n-C16:0CoA) + 1-hexadecanoyl-sn-glycerol 3-phosphate -> Coenzyme A + 1,2-dihexadecanoyl-sn-glycerol 3-phosphate in the cytosol. palmitoyl 1 acylglycerol 3 phosphate O acyltransferase (EC 2.3.1.51), encoded by Oleispira_sp._MAG_01__testmultiplegenomes.RAST.CDS.358 or Oleispira_sp._MAG_01__testmultiplegenomes.RAST.CDS.1192.
- Glycerol 3-phosphate + Tetradecanoyl-CoA (n-C14:0CoA) -> Coenzyme A + 1-tetradecanoyl-sn-glycerol 3-phosphate in the cytosol. myristoyl glycerol 3 phosphate O acyltransferase (EC 2.3.1.15), encoded by Oleispira_sp._MAG_01__testmultiplegenomes.RAST.CDS.1350.
- H+ + Tetradecanoyl-CoA (n-C14:0CoA) + 1-tetradecanoyl-sn-glycerol 3-phosphate -> Coenzyme A + 1,2-ditetradecanoyl-sn-glycerol 3-phosphate in the cytosol. myristoyl 1 acylglycerol 3 phosphate O acyltransferase (EC 2.3.1.51), encoded by Oleispira_sp._MAG_01__testmultiplegenomes.RAST.CDS.358 or Oleispira_sp._MAG_01__testmultiplegenomes.RAST.CDS.1192.
- H2O + 2-Acyl-sn-glycero-3-phosphoethanolamine (n-C18:1) <-> H+ + Sn-Glycero-3-phosphoethanolamine + Octadecenoate (n-C18:1) in the cytosol. Lysophospholipase L2 2 acylglycerophosphoethanolamine n C18 1 (EC 3.1.1.5), encoded by Oleispira_sp._MAG_01__testmultiplegenomes.RAST.CDS.332 or Oleispira_sp._MAG_01__testmultiplegenomes.RAST.CDS.1028.
- H2O + 1-Acyl-sn-glycero-3-phosphoethanolamine (n-C14:0) <-> H+ + Sn-Glycero-3-phosphoethanolamine + Tetradecanoate (n-C14:0) in the cytosol. Lysophospholipase L1 2 acylglycerophosphoethanolamine n C14 0 periplasm (EC 3.1.1.5), encoded by Oleispira_sp._MAG_01__testmultiplegenomes.RAST.CDS.332 or Oleispira_sp._MAG_01__testmultiplegenomes.RAST.CDS.1028.
- H2O + 1-Acyl-sn-glycero-3-phosphoethanolamine (n-C14:1) <-> H+ + Sn-Glycero-3-phosphoethanolamine + Tetradecenoate (n-C14:1) in the cytosol. Lysophospholipase L1 2 acylglycerophosphoethanolamine n C14 1 periplasm (EC 3.1.1.5), encoded by Oleispira_sp._MAG_01__testmultiplegenomes.RAST.CDS.332 or Oleispira_sp._MAG_01__testmultiplegenomes.RAST.CDS.1028.
- H2O + 1-Acyl-sn-glycero-3-phosphoethanolamine (n-C16:0) <-> H+ + Hexadecanoate (n-C16:0) + Sn-Glycero-3-phosphoethanolamine in the cytosol. Lysophospholipase L1 2 acylglycerophosphoethanolamine n C16 0 periplasm (EC 3.1.1.5), encoded by Oleispira_sp._MAG_01__testmultiplegenomes.RAST.CDS.1028 or Oleispira_sp._MAG_01__testmultiplegenomes.RAST.CDS.332.
- H2O + 1-Acyl-sn-glycero-3-phosphoethanolamine (n-C16:1) <-> H+ + Sn-Glycero-3-phosphoethanolamine + Hexadecenoate (n-C16:1) in the cytosol. Lysophospholipase L1 2 acylglycerophosphoethanolamine n C16 1 periplasm (EC 3.1.1.5), encoded by Oleispira_sp._MAG_01__testmultiplegenomes.RAST.CDS.1028 or Oleispira_sp._MAG_01__testmultiplegenomes.RAST.CDS.332.
- H2O + 2-Acyl-sn-glycero-3-phosphoethanolamine (n-C14:0) <-> H+ + Sn-Glycero-3-phosphoethanolamine + Tetradecanoate (n-C14:0) in the cytosol. Lysophospholipase L2 2 acylglycerophosphoethanolamine n C14 0 (EC 3.1.1.5), encoded by Oleispira_sp._MAG_01__testmultiplegenomes.RAST.CDS.332 or Oleispira_sp._MAG_01__testmultiplegenomes.RAST.CDS.1028.
- H2O + 2-Acyl-sn-glycero-3-phosphoethanolamine (n-C16:0) <-> H+ + Hexadecanoate (n-C16:0) + Sn-Glycero-3-phosphoethanolamine in the cytosol. Lysophospholipase L2 2 acylglycerophosphoethanolamine n C16 0 (EC 3.1.1.5), encoded by Oleispira_sp._MAG_01__testmultiplegenomes.RAST.CDS.332 or Oleispira_sp._MAG_01__testmultiplegenomes.RAST.CDS.1028.
- H2O + 2-Acyl-sn-glycero-3-phosphoethanolamine (n-C16:1) <-> H+ + Sn-Glycero-3-phosphoethanolamine + Hexadecenoate (n-C16:1) in the cytosol. Lysophospholipase L2 2 acylglycerophosphoethanolamine n C16 1 (EC 3.1.1.5), encoded by Oleispira_sp._MAG_01__testmultiplegenomes.RAST.CDS.1028 or Oleispira_sp._MAG_01__testmultiplegenomes.RAST.CDS.332.
- H2O + 2-Acyl-sn-glycero-3-phosphoethanolamine (n-C18:0) <-> H+ + Sn-Glycero-3-phosphoethanolamine + Octadecanoate (n-C18:0) in the cytosol. Lysophospholipase L2 2 acylglycerophosphoethanolamine n C18 0 (EC 3.1.1.5), encoded by Oleispira_sp._MAG_01__testmultiplegenomes.RAST.CDS.1028 or Oleispira_sp._MAG_01__testmultiplegenomes.RAST.CDS.332.
- ATP + Octadecanoate (n-C18:0) + 2-Acyl-sn-glycero-3-phosphoethanolamine (n-C18:0) -> H+ + Diphosphate + AMP + Phosphatidylethanolamine (dioctadecanoyl, n-C18:0) in the cytosol. 2 acyl glycerophospho ethanolamine acyltransferase n C18 0 (EC 2.3.1.40), encoded by Oleispira_sp._MAG_01__testmultiplegenomes.RAST.CDS.2202.
- ATP + Octadecanoate (n-C18:0) + 2-Acyl-sn-glycero-3-phosphoglycerol (n-C18:0) -> H+ + Diphosphate + AMP + Phosphatidylglycerol (dioctadecanoyl, n-C18:0) in the cytosol. 2 acyl glycerophospho glycerol acyltransferase n C18 0 (EC 2.3.1.40), encoded by Oleispira_sp._MAG_01__testmultiplegenomes.RAST.CDS.2202.
- H2O + 1,2-dioctadecanoyl-sn-glycerol 3-phosphate <-> H+ + Octadecanoate (n-C18:0) + 2-octadecanoyl-sn-glycerol 3-phosphate in the cytosol. Phospholipase A1 phosphatidate n C18 0 periplasm (EC 3.1.1.32), encoded by Oleispira_sp._MAG_01__testmultiplegenomes.RAST.CDS.2539.
- ATP + Hexadecenoate (n-C16:1) + 2-Acyl-sn-glycero-3-phosphoglycerol (n-C16:1) -> H+ + Diphosphate + AMP + Phosphatidylglycerol (dihexadec-9-enoyl, n-C16:1) in the cytosol. 2 acyl glycerophospho glycerol acyltransferase n C16 1 (EC 2.3.1.40), encoded by Oleispira_sp._MAG_01__testmultiplegenomes.RAST.CDS.2202.
- ATP + Coenzyme A + Hexadecenoate (n-C16:1) -> Diphosphate + AMP + Hexadecenoyl-CoA (n-C16:1CoA) in the cytosol. fatty acid CoA ligase hexadecenoate peroxisomal, encoded by Oleispira_sp._MAG_01__testmultiplegenomes.RAST.CDS.2525 or Oleispira_sp._MAG_01__testmultiplegenomes.RAST.CDS.1026 or Oleispira_sp._MAG_01__testmultiplegenomes.RAST.CDS.1462.
- ATP + Hexadecanoate (n-C16:0) + 2-Acyl-sn-glycero-3-phosphoethanolamine (n-C16:0) -> H+ + Diphosphate + AMP + Phosphatidylethanolamine (dihexadecanoyl, n-C16:0) in the cytosol. 2 acyl glycerophospho ethanolamine acyltransferase n C16 0 (EC 2.3.1.40), encoded by Oleispira_sp._MAG_01__testmultiplegenomes.RAST.CDS.2202.
- Phosphatidylethanolamine (dihexadecanoyl, n-C16:0) + alipp <-> H+ + 2-Acyl-sn-glycero-3-phosphoethanolamine (n-C16:0) + lipp in the cytosol. apolipoprotein N acyltransferase phosphatidylethanolamine periplasm, encoded by Oleispira_sp._MAG_01__testmultiplegenomes.RAST.CDS.3422.